Carbon fixation in photosynthetic organisms - Marinobacter sp. NP-4(2019)
KEGG pathway manp00710
Organism: Marinobacter sp. NP-4(2019) (Prokaryotes > Bacteria > other Gammaproteobacteria > Marinobacter)
Genes are placed on KEGG's reference pathway by orthology. The organism may not use every step.
Class: Metabolism > Energy metabolism

[CAM (Crassulacean acid metabolism), dark (module M00168, complete in this genome)]
(1) Phosphoenolpyruvate + CO2 => Oxaloacetate. Orthophosphate + Oxaloacetate <=> H2O + Phosphoenolpyruvate + CO2 (R00345, EC 4.1.1.31). Catalysed by phosphoenolpyruvate carboxylase: EHN06_05780.
(2) Oxaloacetate => (S)-Malate. (S)-Malate + NAD+ <=> Oxaloacetate + NADH + H+ (R00342, EC 1.1.1.37). Catalysed by malate dehydrogenase: EHN06_15205.

[Reductive pentose phosphate cycle (Calvin cycle) (module M00165, partly present)]
(1) CO2 + D-Ribulose 1,5-bisphosphate => 3-Phospho-D-glycerate. Reaction R00024. No gene is listed for this step.
(2) 3-Phospho-D-glycerate => 3-Phospho-D-glyceroyl phosphate. ATP + 3-Phospho-D-glycerate <=> ADP + 3-Phospho-D-glyceroyl phosphate (R01512, EC 2.7.2.3). Catalysed by phosphoglycerate kinase: EHN06_16105.
(3) 3-Phospho-D-glyceroyl phosphate => D-Glyceraldehyde 3-phosphate. D-Glyceraldehyde 3-phosphate + Orthophosphate + NAD+ <=> 3-Phospho-D-glyceroyl phosphate + NADH + H+ (R01061, EC 1.2.1.12). Catalysed by glyceraldehyde 3-phosphate dehydrogenase (phosphorylating): gap (EHN06_12290), EHN06_12970.
(4) D-Glyceraldehyde 3-phosphate <=> Glycerone phosphate (R01015, EC 5.3.1.1). Catalysed by triosephosphate isomerase (TIM): EHN06_17175.
(5) D-Glyceraldehyde 3-phosphate + Glycerone phosphate => D-Fructose 1,6-bisphosphate. D-Fructose 1,6-bisphosphate <=> Glycerone phosphate + D-Glyceraldehyde 3-phosphate (R01068, EC 4.1.2.13). Catalysed by fructose-bisphosphate aldolase, class I: EHN06_08610; fructose-bisphosphate aldolase, class II: EHN06_16100.
(6) D-Fructose 1,6-bisphosphate => D-Fructose 6-phosphate. Reaction R00762. No gene is listed for this step.
(7) D-Fructose 6-phosphate + D-Glyceraldehyde 3-phosphate <=> D-Erythrose 4-phosphate + D-Xylulose 5-phosphate (R01067, EC 2.2.1.1). Catalysed by transketolase: tkt (EHN06_16115).
(8) D-Erythrose 4-phosphate + Glycerone phosphate => Sedoheptulose 1,7-bisphosphate. Sedoheptulose 1,7-bisphosphate <=> Glycerone phosphate + D-Erythrose 4-phosphate (R01829, EC 4.1.2.13). Catalysed by fructose-bisphosphate aldolase, class I: EHN06_08610; fructose-bisphosphate aldolase, class II: EHN06_16100.
(9) From the product of step 7: D-Erythrose 4-phosphate + D-Fructose 6-phosphate => Sedoheptulose 7-phosphate + D-Glyceraldehyde 3-phosphate. Sedoheptulose 7-phosphate + D-Glyceraldehyde 3-phosphate <=> D-Erythrose 4-phosphate + D-Fructose 6-phosphate (R08575, EC 2.2.1.2). Catalysed by transaldolase: tal (EHN06_12905).
(10) From the product of step 8: Sedoheptulose 1,7-bisphosphate => Sedoheptulose 7-phosphate. Reaction R01845. No gene is listed for this step.
(11) Sedoheptulose 7-phosphate + D-Glyceraldehyde 3-phosphate <=> D-Ribose 5-phosphate + D-Xylulose 5-phosphate (R01641, EC 2.2.1.1). Catalysed by transketolase: tkt.
(12) D-Ribose 5-phosphate <=> D-Ribulose 5-phosphate (R01056, EC 5.3.1.6). Catalysed by ribose 5-phosphate isomerase A: rpiA (EHN06_17675).
(13) From the product of step 11: D-Xylulose 5-phosphate => D-Ribulose 5-phosphate. D-Ribulose 5-phosphate <=> D-Xylulose 5-phosphate (R01529, EC 5.1.3.1). Catalysed by ribulose-phosphate 3-epimerase: EHN06_18085.
(14) D-Ribulose 5-phosphate => D-Ribulose 1,5-bisphosphate. ATP + D-Ribulose 5-phosphate <=> ADP + D-Ribulose 1,5-bisphosphate (R01523, EC 2.7.1.19). Catalysed by phosphoribulokinase: EHN06_18230.

[Further reactions]
- Oxaloacetate => Phosphoenolpyruvate. ATP + Oxaloacetate <=> ADP + Phosphoenolpyruvate + CO2 (R00341, EC 4.1.1.49). Catalysed by phosphoenolpyruvate carboxykinase (ATP): EHN06_19195.
- (S)-Malate <=> Pyruvate + CO2. (S)-Malate + NADP+ <=> Pyruvate + CO2 + NADPH + H+ (R00216, EC 1.1.1.40). Catalysed by malate dehydrogenase (oxaloacetate-decarboxylating)(NADP+): EHN06_04400.

[Modules complete in this genome]
- CAM (Crassulacean acid metabolism), dark (M00168)
